KBase model GCF_001182745.1: D-Glutamine and D-glutamate metabolism
Organism: Nocardia farcinica
3 reactions and 3 genes.
The model file names no subsystems; reactions are grouped by the subsystem or pathway that their identifiers have in BiGG, VMH, KEGG or MetaCyc, so a group may be only a fragment of its pathway.

- ATP + L-Alanine + UDP-MurNAc => ADP + Phosphate + H+ + UDP-N-acetylmuramoyl-L-alanine in the cytosol. UDP-N-acetylmuramate:L-alanine ligase (ADP-forming) (EC 6.3.2.8), encoded by AMO33_RS11480. KEGG R03193.
- ATP + D-Glutamate + UDP-N-acetylmuramoyl-L-alanine => ADP + Phosphate + H+ + UDP-N-acetylmuramoyl-L-alanyl-D-glutamate in the cytosol. UDP-N-acetylmuramoyl-L-alanine:D-glutamate ligase(ADP-forming) (EC 6.3.2.9), encoded by AMO33_RS11495. KEGG R02783.
- L-Glutamate <=> D-Glutamate in the cytosol. glutamate racemase (EC 5.1.1.3), encoded by AMO33_RS23425. KEGG R00260.

Genes: AMO33_RS11480, AMO33_RS11495, AMO33_RS23425